One subsystem of AGORA2 Streptococcus sanguinis ATCC 29667, a genome-scale metabolic model of Streptococcus sanguinis ATCC 29667, version 2.01: 16 reactions and 2 genes.

1. Chorismate pyruvate lyase, EC 4.1.3.40
   chorismate -> 4-hydroxybenzoate + Pyruvate  (cytosol)

2. Hydroxybenzoate octaprenyltransferase, EC 2.5.1.39
   4-hydroxybenzoate + all-trans-Octaprenyl diphosphate -> 3-Octaprenyl-4-hydroxybenzoate + Diphosphate  (cytosol)

3. Octaprenyl-hydroxybenzoate decarboxylase, EC 4.1.1.-
   3-Octaprenyl-4-hydroxybenzoate + proton -> 2-Octaprenylphenol + Carbon dioxide  (cytosol)

4. 2-Octaprenylphenol hydroxylase (anaerobic)
   2-Octaprenylphenol + 2 ATP + 3 Water + Nicotinamide adenine dinucleotide -> 2-Octaprenyl-6-hydroxyphenol + 2 ADP + 3 proton + Nicotinamide adenine dinucleotide - reduced + 2 hydrogenphosphate  (cytosol)

5. 2-octaprenyl-6-hydroxyphenol methylase, EC 2.1.1.222, 2.1.1.64
   2-Octaprenyl-6-hydroxyphenol + S-Adenosyl-L-methionine -> 2-Octaprenyl-6-methoxyphenol + S-Adenosyl-L-homocysteine + proton  (cytosol)

6. 2-octaprenyl-6-methoxyphenol hydroxylase (anaerobic), EC 1.14.13.-
   2-Octaprenyl-6-methoxyphenol + 2 ATP + 3 Water + Nicotinamide adenine dinucleotide -> 2-Octaprenyl-6-methoxy-1,4-benzoquinol + 2 ADP + 3 proton + Nicotinamide adenine dinucleotide - reduced + 2 hydrogenphosphate  (cytosol)

7. 2-Octaprenyl-6-methoxy-benzoquinol methylase, EC 2.1.1.201
   2-Octaprenyl-6-methoxy-1,4-benzoquinol + S-Adenosyl-L-methionine -> 2-Octaprenyl-3-methyl-6-methoxy- 1,4-benzoquinol + S-Adenosyl-L-homocysteine + proton  (cytosol)

8. 2-Octaprenyl-3-methyl-6-methoxy-1,4-benzoquinol hydroxylase (anaerobic), EC 1.14.13.-
   2-Octaprenyl-3-methyl-6-methoxy- 1,4-benzoquinol + 2 ATP + 3 Water + Nicotinamide adenine dinucleotide -> 2-Octaprenyl-3-methyl-5-hydroxy-6-methoxy-1,4-benzoquinol + 2 ADP + 3 proton + Nicotinamide adenine dinucleotide - reduced + 2 hydrogenphosphate  (cytosol)

9. 3-Dimethylubiquinonol 3-methyltransferase, EC 2.1.1.64
   2-Octaprenyl-3-methyl-5-hydroxy-6-methoxy-1,4-benzoquinol + S-Adenosyl-L-methionine -> S-Adenosyl-L-homocysteine + proton + Ubiquinol-8  (cytosol)

10. S-adenosylmethione:2-demthylmenaquinone methyltransferase (menaquinone 8)
   2-Demethylmenaquinone 8 + S-Adenosyl-L-methionine <-> S-Adenosyl-L-homocysteine + proton + Menaquinone 8  (cytosol)
   Genes: 997356.4.1935.peg

11. 2 succinyl 6 hydroxy 2 4 cyclohexadiene 1 carboxylate synthase, EC 4.2.99.20, 2.2.1.9
   2-Oxoglutarate + proton + Isochorismate <-> 2-Succinyl-6-hydroxy-2,4-cyclohexadiene-1-carboxylate + Carbon dioxide + Pyruvate  (cytosol)

12. O-succinylbenzoate-CoA synthase, EC 4.2.1.-
   2-Succinyl-6-hydroxy-2,4-cyclohexadiene-1-carboxylate -> Water + o-Succinylbenzoate  (cytosol)

13. o-succinylbenzoate-CoA ligase, EC 6.2.1.26
   ATP + Coenzyme A + o-Succinylbenzoate -> AMP + Diphosphate + O-Succinylbenzoyl-CoA  (cytosol)
   Genes: WP_032908307.1

14. naphthoate synthase, EC 4.1.3.36
   O-Succinylbenzoyl-CoA -> Coenzyme A + 1,4-Dihydroxy-2-naphthoate  (cytosol)

15. 1,4-dihydroxy-2-naphthoate octaprenyltransferase
   1,4-Dihydroxy-2-naphthoate + all-trans-Octaprenyl diphosphate -> 2-Demethylmenaquinone 8 + Carbon dioxide + proton + Diphosphate  (cytosol)

16. isochorismate synthase, EC 5.4.99.6
   chorismate <-> Isochorismate  (cytosol)

Subsystem: Ubiquinone and other terpenoid-quinone biosynthesis